One subsystem of Path2Models BMID000000140219, a genome-scale metabolic model of Klebsiella pneumoniae subsp. pneumoniae NTUH-K2044: 24 reactions and 20 genes.
The model assigns no subsystems; reactions are grouped by the KEGG pathway of their KEGG reaction, so a group may be only a fragment of its pathway. Arrows are two-way because the pipeline did not curate directions.

- H2O + citraconate(2-) <-> D-erythro-3-methylmalate(2-) in the intracellular. R03898 (EC 4.2.1.35), encoded by KP1_0892 or KP1_0894.
- NADH(2-) + CO(2) + 2-oxobutanoate <-> D-erythro-3-methylmalate(2-) + NAD(+) in the intracellular. (2R,3S)-3-methylmalate:NAD+ oxidoreductase (EC 1.1.1.85, 1.1.1.n5), encoded by KP1_0895.
- H(+) + NADH(2-) + (2S)-2-isopropyl-3-oxosuccinate(2-) <-> NAD(+) + (2R,3S)-3-isopropylmalate(2-) in the intracellular. 3-Isopropylmalate:NAD+ oxidoreductase (EC 1.1.1.85), encoded by KP1_0895.
- (2R,3S)-3-isopropylmalate(2-) <-> 2-isopropylmaleate(2-) + H2O in the intracellular. 3-Isopropylmalate hydro-lyase (EC 4.2.1.33), encoded by KP1_0892 or KP1_0894.
- (2S)-2-isopropylmalate(2-) <-> 2-isopropylmaleate(2-) + H2O in the intracellular. 2-Isopropylmalate hydro-lyase (EC 4.2.1.33), encoded by KP1_0892 or KP1_0894.
- H(+) + NADH(2-) + NH4(+) + 4-methyl-2-oxopentanoate <-> L-leucine zwitterion + H2O + NAD(+) in the intracellular. L-leucine:NAD+ oxidoreductase (deaminating) (EC 1.4.1.9), encoded by KP1_0131.
- 4-methyl-2-oxopentanoate + L-glutamate <-> L-leucine zwitterion + 2-oxoglutarate in the intracellular. L-Leucine:2-oxoglutarate aminotransferase (EC 2.6.1.42, 2.6.1.6, 2.6.1.67), encoded by KP1_0131.
- 3-methyl-2-oxobutanoate + L-glutamate <-> L-valine zwitterion + 2-oxoglutarate in the intracellular. L-Valine:2-oxoglutarate aminotransferase (EC 2.6.1.42, 2.6.1.6), encoded by KP1_0131 or KP1_3927 or KP1_5284.
- 2-oxoglutarate + L-isoleucine zwitterion <-> (S)-3-methyl-2-oxovalerate + L-glutamate in the intracellular. L-Isoleucine:2-oxoglutarate aminotransferase (EC 2.6.1.42, 2.6.1.67), encoded by KP1_0131.
- H2O + (S)-3-methyl-2-oxovalerate <-> (2R,3R)-2,3-dihydroxy-3-methylpentanoate in the intracellular. (R)-2,3-Dihydroxy-3-methylpentanoate hydro-lyase (EC 4.2.1.9), encoded by KP1_0132.
- H(+) + (R)-3-hydroxy-3-methyl-2-oxopentanoate + NADPH <-> (2R,3R)-2,3-dihydroxy-3-methylpentanoate + NADP(+) in the intracellular. (R)-2,3-Dihydroxy-3-methylpentanoate:NADP+ oxidoreductase (isomerizing) (EC 1.1.1.86), encoded by KP1_0135.
- H(+) + 3-hydroxy-3-methyl-2-oxobutanoate + NADPH <-> NADP(+) + 2,3-dihydroxy-3-methylbutanoate in the intracellular. (R)-2,3-Dihydroxy-3-methylbutanoate:NADP+ oxidoreductase (isomerizing) (EC 1.1.1.86), encoded by KP1_0135.
- 2,3-dihydroxy-3-methylbutanoate <-> H2O + 3-methyl-2-oxobutanoate in the intracellular. 2,3-Dihydroxy-3-methylbutanoate hydro-lyase (EC 4.2.1.9), encoded by KP1_0132.
- H2O + acetyl-CoA(4-) + 3-methyl-2-oxobutanoate <-> H(+) + CoA + (2S)-2-isopropylmalate(2-) in the intracellular. acetyl-CoA:3-methyl-2-oxobutanoate C-acetyltransferase (thioester-hydrolysing, carboxymethyl-forming) (EC 2.3.3.13, 4.1.3.12), encoded by KP1_0896 or KP1_4281.
- 3-methyl-2-oxobutanoate + L-alanine zwitterion <-> L-valine zwitterion + pyruvate in the intracellular. L-Valine:pyruvate aminotransferase (EC 2.6.1.66), encoded by KP1_3927 or KP1_5284 or KP1_0131.
- H(+) + 2-oxobutanoate + pyruvate <-> (S)-2-hydroxy-2-ethyl-3-oxobutanoate + CO(2) in the intracellular. pyruvate:2-oxobutanoate acetaldehydetransferase (decarboxylating) (EC 2.2.1.6, 4.1.3.18), encoded by KP1_0129 or KP1_0130 or KP1_0898 or KP1_0899 or KP1_3138 or KP1_4354 or KP1_5448 or KP1_5449.
- (S)-2-hydroxy-2-ethyl-3-oxobutanoate <-> (R)-3-hydroxy-3-methyl-2-oxopentanoate in the intracellular. (S)-2-Aceto-2-hydroxybutanoate:NADP+ oxidoreductase (isomerizing) (EC 1.1.1.86, 5.4.99.3), encoded by KP1_0135.
- H(+) + 2 pyruvate <-> CO(2) + 2-acetyllactate in the intracellular. pyruvate:pyruvate acetaldehydetransferase (decarboxylating) (EC 2.2.1.6, 4.1.3.18), encoded by KP1_0129 or KP1_0130 or KP1_0898 or KP1_0899 or KP1_3138 or KP1_4354 or KP1_5448 or KP1_5449.
- 3-hydroxy-3-methyl-2-oxobutanoate <-> 2-acetyllactate in the intracellular. 2-Acetolactate methylmutase (EC 1.1.1.86, 5.4.99.3), encoded by KP1_0135.
- H(+) + (2S)-2-isopropyl-3-oxosuccinate(2-) <-> CO(2) + 4-methyl-2-oxopentanoate in the intracellular. R01652 (EC 1.1.1.85), encoded by KP1_0895.
- H(+) + NADH(2-) + NH4(+) + 3-methyl-2-oxobutanoate <-> L-valine zwitterion + H2O + NAD(+) in the intracellular. L-Valine:NAD+ oxidoreductase(deaminating) (EC 1.4.1.23, 1.4.1.9), encoded by KP1_0131 or KP1_3927 or KP1_5284.
- H2O + L-isoleucine zwitterion + NAD(+) <-> H(+) + NADH(2-) + NH4(+) + (S)-3-methyl-2-oxovalerate in the intracellular. L-Isoleucine:NAD+ oxidoreductase(deaminating) (EC 1.4.1.9), encoded by KP1_0131.
- NH4(+) + 2-oxobutanoate <-> L-threonine zwitterion in the intracellular. L-threonine ammonia-lyase (2-oxobutanoate-forming) (EC 4.3.1.19), encoded by KP1_0133 or KP1_3411.
- H2O + citraconate(2-) <-> D-citramalate(2-) in the intracellular. (R)-2-Methylmalate hydro-lyase (EC 4.2.1.35), encoded by KP1_0892 or KP1_0894.

Subsystem: Valine, leucine and isoleucine biosynthesis